Pathway: D-Amino acid metabolism - Shewanella sp. W3-18-1
KEGG pathway shw00470
Organism: Shewanella sp. W3-18-1 (Prokaryotes > Bacteria > other Gammaproteobacteria > Shewanella)
Genes are placed on KEGG's reference pathway by orthology. The organism may not use every step.
Class: Metabolism > Metabolism of other amino acids

Reactions
L-Alanine <=> D-Alanine (R00401, EC 5.1.1.1). Catalysed by alanine racemase: Sputw3181_3416.
D-Alanine => D-Alanyl-D-alanine. ATP + 2 D-Alanine <=> ADP + Orthophosphate + D-Alanyl-D-alanine (R01150, EC 6.3.2.4). Catalysed by D-alanine-D-alanine ligase: Sputw3181_2224.
D-Glutamine => D-Glutamate. D-Glutamine + H2O <=> D-Glutamate + Ammonia (R01579, EC 3.5.1.2). Catalysed by glutaminase: Sputw3181_1314.
D-Glutamate => UDP-N-acetylmuramoyl-L-alanyl-D-glutamate. ATP + UDP-N-acetylmuramoyl-L-alanine + D-Glutamate <=> ADP + Orthophosphate + UDP-N-acetylmuramoyl-L-alanyl-D-glutamate (R02783, EC 6.3.2.9). Catalysed by UDP-N-acetylmuramoylalanine--D-glutamate ligase: Sputw3181_0388.
L-Glutamate <=> D-Glutamate (R00260, EC 5.1.1.3). Catalysed by glutamate racemase: Sputw3181_3676, Sputw3181_0949.
LL-2,6-Diaminoheptanedioate <=> meso-2,6-Diaminoheptanedioate (R02735, EC 5.1.1.7). Catalysed by diaminopimelate epimerase: Sputw3181_3721.
meso-2,6-Diaminoheptanedioate => L-Lysine. meso-2,6-Diaminoheptanedioate <=> L-Lysine + CO2 (R00451, EC 4.1.1.20). Catalysed by diaminopimelate decarboxylase: Sputw3181_3722.
